Metabolic pathways - Anopheles albimanus (part 8 of 9)
KEGG pathway aali01100
Organism: Anopheles albimanus (Eukaryotes > Animals > Insects > Diptera)
Genes are placed on KEGG's reference pathway by orthology. The organism may not use every step.

Further reactions:
  3,4-Dihydroxymandelaldehyde <=> 3,4-Dihydroxymandelate. 3,4-Dihydroxymandelaldehyde + NAD+ + H2O <=> 3,4-Dihydroxymandelate + NADH + H+ (R04882, EC 1.2.1.5). Catalysed by aldehyde dehydrogenase (NAD(P)+): Aldh-III.
  3,4-Dihydroxymandelaldehyde <=> 3,4-Dihydroxymandelate. 3,4-Dihydroxymandelaldehyde + NADP+ + H2O <=> 3,4-Dihydroxymandelate + NADPH + H+ (R04883, EC 1.2.1.5). Catalysed by aldehyde dehydrogenase (NAD(P)+): Aldh-III.
  L-Normetanephrine <=> 3-Methoxy-4-hydroxyphenylglycolaldehyde. L-Normetanephrine + H2O + Oxygen <=> 3-Methoxy-4-hydroxyphenylglycolaldehyde + Ammonia + Hydrogen peroxide (R04893, EC 1.4.3.4). Catalysed by monoamine oxidase: shps.
  L-Glutamate 5-semialdehyde <=> L-Glutamate. L-Glutamate 5-semialdehyde + NAD+ + H2O <=> L-Glutamate + NADH + H+ (R00245, EC 1.2.1.88). Catalysed by 1-pyrroline-5-carboxylate dehydrogenase: P5CDh1.
  3'-Phosphoadenylyl sulfate <=> Adenylyl sulfate. 3'-Phosphoadenylyl sulfate + H2O <=> Adenylyl sulfate + Orthophosphate (R00508, EC 3.1.3.7). Catalysed by 3'(2'), 5'-bisphosphate nucleotidase: 118460766; Golgi-resident PAP phosphatase: 118456880.
  D-Galactose <=> Galactitol. D-Galactose + NADH + H+ <=> Galactitol + NAD+ (R01093, EC 1.1.1.21). Catalysed by aldehyde reductase: 118465440, 118465577, 118465579, 118465580, 118465581, 118465582, 118466975.
  D-Galactose <=> Galactitol. D-Galactose + NADPH + H+ <=> Galactitol + NADP+ (R01095, EC 1.1.1.21). Catalysed by aldehyde reductase: 118465440, 118465577, 118465579, 118465580, 118465581, 118465582, 118466975.
  Lactose <=> alpha-D-Glucose + D-Galactose. Lactose + H2O <=> alpha-D-Glucose + D-Galactose (R01678, EC 3.2.1.23). Catalysed by beta-galactosidase: 118460446, 118460447, 118460448.
  1-Alkyl-2-acylglycerol <=> 1-Alkyl-2-acylglycerophosphoethanolamine. CDP-ethanolamine + 1-Alkyl-2-acylglycerol <=> CMP + 1-Alkyl-2-acylglycerophosphoethanolamine (R06364, EC 2.7.8.1). Catalysed by ethanolaminephosphotransferase: 118456839, 118459296; choline/ethanolamine phosphotransferase: bbc.
  sn-Glycerol 3-phosphate <=> Glycerone phosphate. sn-Glycerol 3-phosphate + NAD+ <=> Glycerone phosphate + NADH + H+ (R00842, EC 1.1.1.8). Catalysed by glycerol-3-phosphate dehydrogenase (NAD+): Gpdh1 (118466662).
  sn-Glycerol 3-phosphate <=> Glycerol. ATP + Glycerol <=> ADP + sn-Glycerol 3-phosphate (R00847, EC 2.7.1.30). Catalysed by glycerol kinase: 118456582, Gk2 (118460797), Gk1 (118463543), mri (118463544).
  sn-Glycerol 3-phosphate <=> Glycerone phosphate. sn-Glycerol 3-phosphate + FAD <=> Glycerone phosphate + FADH2 (R00848, EC 1.1.5.3). Catalysed by glycerol-3-phosphate dehydrogenase: Gpo1 (118459354).
  Acylglycerone phosphate <=> O-Alkylglycerone phosphate. Acylglycerone phosphate + Long-chain alcohol <=> O-Alkylglycerone phosphate + Long-chain acid anion (R04311, EC 2.5.1.26). Catalysed by alkyldihydroxyacetonephosphate synthase: Agps (118460207).
  1-Alkyl-2-acetyl-sn-glycerol <=> 2-Acetyl-1-alkyl-sn-glycero-3-phosphocholine. CDP-choline + 1-Alkyl-2-acetyl-sn-glycerol <=> CMP + 2-Acetyl-1-alkyl-sn-glycero-3-phosphocholine (R04321, EC 2.7.8.2). Catalysed by choline/ethanolamine phosphotransferase: bbc.
  2-Acetyl-1-alkyl-sn-glycero-3-phosphocholine <=> 1-Organyl-2-lyso-sn-glycero-3-phosphocholine. Acetyl-CoA + 1-Organyl-2-lyso-sn-glycero-3-phosphocholine <=> CoA + 2-Acetyl-1-alkyl-sn-glycero-3-phosphocholine (R03437, EC 2.3.1.67). Catalysed by lysophosphatidylcholine acyltransferase / lyso-PAF acetyltransferase: LPCAT (118457027), 118457038.
  1-Organyl-2-lyso-sn-glycero-3-phosphocholine <=> 1-Radyl-2-acyl-sn-glycero-3-phosphocholine. Acyl-CoA + 1-Organyl-2-lyso-sn-glycero-3-phosphocholine <=> CoA + 1-Radyl-2-acyl-sn-glycero-3-phosphocholine (R03438, EC 2.3.1.23). Catalysed by lysophosphatidylcholine acyltransferase / lyso-PAF acetyltransferase: LPCAT, 118457038.
  1-Organyl-2-lyso-sn-glycero-3-phosphocholine <=> 1-Radyl-2-acyl-sn-glycero-3-phosphocholine. 1-Radyl-2-acyl-sn-glycero-3-phosphocholine + H2O <=> 1-Organyl-2-lyso-sn-glycero-3-phosphocholine + Carboxylate (R07387, EC 3.1.1.4). Catalysed by secretory phospholipase A2: 118460686, GXIVsPLA2, 118464725, 118466173; calcium-independent phospholipase A2: iPLA2-VIA.
  2-Acetyl-1-alkyl-sn-glycero-3-phosphocholine <=> 1-Organyl-2-lyso-sn-glycero-3-phosphocholine. 2-Acetyl-1-alkyl-sn-glycero-3-phosphocholine + H2O <=> 1-Organyl-2-lyso-sn-glycero-3-phosphocholine + Acetate (R04452, EC 3.1.1.47). Catalysed by platelet-activating factor acetylhydrolase IB subunit alpha: Lis-1 (118465076); platelet-activating factor acetylhydrolase IB subunit beta/gamma: Paf-AHalpha (118461551).
  1,2-Diacyl-sn-glycerol <=> Phosphatidate. ATP + 1,2-Diacyl-sn-glycerol <=> ADP + Phosphatidate (R02240, EC 2.7.1.107). Catalysed by diacylglycerol kinase (ATP): 118459555, 118461911, Dgkepsilon (118463061), 118463694.
  N-Acetyl-D-glucosamine 6-phosphate <=> D-Glucosamine 6-phosphate. N-Acetyl-D-glucosamine 6-phosphate + H2O <=> D-Glucosamine 6-phosphate + Acetate (R02059, EC 3.5.1.25). Catalysed by N-acetylglucosamine-6-phosphate deacetylase: 118460537.
  cis-4-Hydroxy-D-proline <=> 1-Pyrroline-4-hydroxy-2-carboxylate. cis-4-Hydroxy-D-proline + Oxygen <=> 1-Pyrroline-4-hydroxy-2-carboxylate + Hydrogen peroxide (R04221, EC 1.4.3.3). Catalysed by D-amino-acid oxidase: 118468870, 118468872.
  3-(Methylthio)propanoate <=> 1,2-Dihydroxy-5-(methylthio)pent-1-en-3-one. 1,2-Dihydroxy-5-(methylthio)pent-1-en-3-one + Oxygen <=> 3-(Methylthio)propanoate + Formate + CO (R07363, EC 1.13.11.53). Catalysed by 1,2-dihydroxy-3-keto-5-methylthiopentene dioxygenase: Adi1.
  Phytic acid <=> 1-Diphosinositol pentakisphosphate. ATP + Phytic acid <=> ADP + 1-Diphosinositol pentakisphosphate (R05799, EC 2.7.4.24). Catalysed by inositol-hexakisphosphate/diphosphoinositol-pentakisphosphate 1-kinase: l(1)G0196 (118461680).
  1-Diphosinositol pentakisphosphate <=> 1D-myo-Inositol 1,5-bis(diphosphate) 2,3,4,6-tetrakisphosphate. ATP + 1-Diphosinositol pentakisphosphate <=> ADP + 1D-myo-Inositol 1,5-bis(diphosphate) 2,3,4,6-tetrakisphosphate (R10548, EC 2.7.4.21). Catalysed by inositol-hexakisphosphate 5-kinase: Ip6k (118467210).
  Phytic acid <=> 5-PP-InsP5. ATP + Phytic acid <=> ADP + 5-PP-InsP5 (R09087, EC 2.7.4.21). Catalysed by inositol-hexakisphosphate 5-kinase: Ip6k.
  5-PP-InsP5 <=> 1D-myo-Inositol 1,5-bis(diphosphate) 2,3,4,6-tetrakisphosphate. ATP + 5-PP-InsP5 <=> ADP + 1D-myo-Inositol 1,5-bis(diphosphate) 2,3,4,6-tetrakisphosphate (R08964, EC 2.7.4.24). Catalysed by inositol-hexakisphosphate/diphosphoinositol-pentakisphosphate 1-kinase: l(1)G0196.
  1-Acylglycerol <=> 1-Acyl-sn-glycerol 3-phosphate. ATP + 1-Acylglycerol <=> ADP + 1-Acyl-sn-glycerol 3-phosphate (R02757, EC 2.7.1.94). Catalysed by acylglycerol kinase: Mulk (118464475).
  1-Acylglycerol <=> 1,2-Diacyl-sn-glycerol. Acyl-CoA + 1-Acylglycerol <=> CoA + 1,2-Diacyl-sn-glycerol (R03755, EC 2.3.1.22). Catalysed by 2-acylglycerol O-acyltransferase 2: 118467087.
  1-Acylglycerol <=> 1,2-Diacyl-sn-glycerol. 2,3-Dehydroacyl-CoA + 1-Acylglycerol <=> CoA + 1,2-Diacyl-sn-glycerol (R03756, EC 2.3.1.22). Catalysed by 2-acylglycerol O-acyltransferase 2: 118467087.
  Globotriaosylceramide <=> Globoside. H2O + Globoside <=> N-Acetyl-D-galactosamine + Globotriaosylceramide (R05963, EC 3.2.1.52). Catalysed by hexosaminidase: Hexo2, 118459767, 118464290, 118465040.
  Globoside <=> IV4-alpha-Gal-Gb4Cer. UDP-D-galactose + Globoside <=> UDP + IV4-alpha-Gal-Gb4Cer (R11376, EC 2.4.1.228). Catalysed by lactosylceramide 4-alpha-galactosyltransferase: 118459644, 118459645, 118459646.
  NORint <=> NOR2 antigen. UDP-D-galactose + NORint <=> UDP + NOR2 antigen (R11377, EC 2.4.1.228). Catalysed by lactosylceramide 4-alpha-galactosyltransferase: 118459644, 118459645, 118459646.
  GM2 <=> GM1. GM1 + H2O <=> GM2 + D-Galactose (R06010, EC 3.2.1.23). Catalysed by beta-galactosidase: 118460446, 118460447, 118460448.
  GM3 <=> GM2. GM2 + H2O <=> GM3 + N-Acetyl-D-galactosamine (R06004, EC 3.2.1.52). Catalysed by hexosaminidase: Hexo2, 118459767, 118464290, 118465040.
  Phosphatidylethanolamine <=> Phosphatidate. Phosphatidylethanolamine + H2O <=> Ethanolamine + Phosphatidate (R02051, EC 3.1.4.4). Catalysed by phospholipase D1/2: Pld; phospholipase D3/4: 118468590.
  CDP-diacylglycerol <=> Phosphatidylglycerophosphate. CDP-diacylglycerol + sn-Glycerol 3-phosphate <=> CMP + Phosphatidylglycerophosphate (R01801, EC 2.7.8.5). Catalysed by CDP-diacylglycerol---glycerol-3-phosphate 3-phosphatidyltransferase: PGS1 (118469011).
  CDP-diacylglycerol + Phosphatidylglycerol <=> Cardiolipin. Phosphatidylglycerol + CDP-diacylglycerol <=> Cardiolipin + CMP (R02030, EC 2.7.8.41). Catalysed by cardiolipin synthase (CMP-forming): CLS (118460637).
  D-Glucose 6-phosphate <=> D-Glucose. ATP + D-Glucose <=> ADP + D-Glucose 6-phosphate (R00299, EC 2.7.1.1). Catalysed by hexokinase: Hex-A.
  D-Glucose 6-phosphate <=> D-Glucose. D-Glucose 6-phosphate + H2O <=> D-Glucose + Orthophosphate (R00303, EC 3.1.3.9). Catalysed by glucose-6-phosphatase: G6P.
  D-Glucose 6-phosphate <=> D-Fructose 6-phosphate (R00771, EC 5.3.1.9). Catalysed by glucose-6-phosphate isomerase: Pgi.
  D-Glucose 6-phosphate <=> 1D-myo-Inositol 3-phosphate (R07324, EC 5.5.1.4). Catalysed by myo-inositol-1-phosphate synthase: Inos (118466735).
  D-Ornithine <=> 5-Amino-2-oxopentanoic acid. D-Ornithine + H2O + Oxygen <=> 5-Amino-2-oxopentanoic acid + Ammonia + Hydrogen peroxide (R02457, EC 1.4.3.3). Catalysed by D-amino-acid oxidase: 118468870, 118468872.
  Lactosylceramide <=> Glucosylceramide. Lactosylceramide + H2O <=> Glucosylceramide + D-Galactose (R03355, EC 3.2.1.23). Catalysed by beta-galactosidase: 118460446, 118460447, 118460448.
  Lactosylceramide sulfate <=> Gangliotriaosylceramide-II3 sulfate. Gangliotriaosylceramide-II3 sulfate + H2O <=> Lactosylceramide sulfate + N-Acetyl-D-galactosamine (R12963, EC 3.2.1.52). Catalysed by hexosaminidase: Hexo2, 118459767, 118464290, 118465040.
  Glutathione <=> Cys-Gly. Glutathione + H2O <=> Cys-Gly + L-Glutamate (R00494, EC 3.4.19.13). Catalysed by gamma-glutamyltranspeptidase / glutathione hydrolase / leukotriene-C4 hydrolase: 118459139, 118459560.
  Cys-Gly <=> Glycine + L-Cysteine. Cys-Gly + H2O <=> L-Cysteine + Glycine (R00899, EC 3.4.11.1, 3.4.11.2). Catalysed by leucyl aminopeptidase: Dip-B (118468447); aminopeptidase N: 118458011, 118459593, superdeath (118459992), 118463490, 118463492, 118463494, 118466489, 118468803; cytosol aminopeptidase: 118457535, 118458488, 118460401.
  Glutathione <=> (5-L-Glutamyl)-L-amino acid. Glutathione + L-Amino acid <=> Cys-Gly + (5-L-Glutamyl)-L-amino acid (R01262, EC 2.3.2.2). Catalysed by gamma-glutamyltranspeptidase / glutathione hydrolase / leukotriene-C4 hydrolase: 118459139, 118459560.
  (5-L-Glutamyl)-L-amino acid <=> 5-Oxoproline. (5-L-Glutamyl)-L-amino acid <=> 5-Oxoproline + L-Amino acid (R03749, EC 4.3.2.9). Catalysed by gamma-glutamylcyclotransferase: 118462932.
  Glutathione <=> R-S-Glutathione. RX + Glutathione <=> Halide + R-S-Glutathione (R03522, EC 2.5.1.18). Catalysed by glutathione S-transferase: 118456162, 118456190, 118456197, 118456850, 118456851, 118456852, 118456854, 118457033, 118457034, 118457170, 118457171, 118458048, 118458050, 118458051, 118458646, GstD11 (118458940), gfzf (118459452), 118459702, 118460052, 118461650, Mgstl (118461663), 118467292, 118467490, 118467500, 118468924; prostaglandin-H2 D-isomerase / glutathione transferase: GstS1 (118462638).
  R-S-Glutathione <=> R-S-Cysteinylglycine. R-S-Glutathione + H2O <=> R-S-Cysteinylglycine + L-Glutamate (R03916, EC 2.3.2.2). Catalysed by gamma-glutamyltranspeptidase / glutathione hydrolase / leukotriene-C4 hydrolase: 118459139, 118459560.
  R-S-Cysteinylglycine <=> S-Substituted L-cysteine. R-S-Cysteinylglycine + H2O <=> S-Substituted L-cysteine + Glycine (R04951, EC 3.4.11.1, 3.4.11.2). Catalysed by leucyl aminopeptidase: Dip-B; aminopeptidase N: 118458011, 118459593, superdeath, 118463490, 118463492, 118463494, 118466489, 118468803; cytosol aminopeptidase: 118457535, 118458488, 118460401.
  Glutathione <=> 5-Oxoproline + Cys-Gly. Glutathione <=> Cys-Gly + 5-Oxoproline (R11861, EC 4.3.2.7). Catalysed by glutathione-specific gamma-glutamylcyclotransferase: 118460734, 118461655.
  Glutathione disulfide <=> Glutathione. Hydrogen peroxide + 2 Glutathione <=> Glutathione disulfide + 2 H2O (R00274, EC 1.11.1.9). Catalysed by glutathione peroxidase: 118460161, 118460164.
  Glutathione disulfide <=> Glutathione. Lipid hydroperoxide + 2 Glutathione <=> Lipid + Glutathione disulfide + 2 H2O (R03167, EC 1.11.1.12). Catalysed by phospholipid-hydroperoxide glutathione peroxidase: 118462734.
  Glutathione disulfide <=> Glutathione. Pyrimidodiazepine + Glutathione disulfide + H2O <=> 6-Pyruvoyltetrahydropterin + 2 Glutathione (R03984, EC 1.5.4.1). Catalysed by pyrimidodiazepine synthase: 118467705.
  Glutathione disulfide <=> Glutathione. 2 Glutathione + ROOH <=> Glutathione disulfide + H2O + ROH (R12578, EC 1.11.1.27). Catalysed by peroxiredoxin 6: Prx6a.
  Paragloboside <=> IV4Gala-nLc4-Cer. UDP-D-galactose + Paragloboside <=> UDP + IV4Gala-nLc4-Cer (R11375, EC 2.4.1.228). Catalysed by lactosylceramide 4-alpha-galactosyltransferase: 118459644, 118459645, 118459646.
  Dolichyl diphosphate <=> Dolichyl phosphate. Dolichyl diphosphate + H2O <=> Dolichyl phosphate + Orthophosphate (R01004, EC 3.6.1.43). Catalysed by dolichyldiphosphatase: 118459363.
  Peptide <=> L-Proline. Peptide + H2O <=> L-Proline + Peptide (R00135, EC 3.4.11.5). Catalysed by cytosol aminopeptidase: 118457535, 118458488, 118460401.
  Pyridoxal <=> Pyridoxal phosphate. Pyridoxal phosphate + H2O <=> Pyridoxal + Orthophosphate (R00173, EC 3.1.3.74). Catalysed by pyridoxal phosphate phosphatase PHOSPHO2: 118460179.
  L-Asparagine <=> L-Aspartate. L-Asparagine + H2O <=> L-Aspartate + Ammonia (R00485, EC 3.5.1.1). Catalysed by L-asparaginase / beta-aspartyl-peptidase: 118458781.
  L-Asparagine <=> L-Aspartate. ATP + L-Aspartate + L-Glutamine + H2O <=> AMP + Diphosphate + L-Asparagine + L-Glutamate (R00578, EC 6.3.5.4). Catalysed by asparagine synthase (glutamine-hydrolysing): AsnS (118459695).
  IDP <=> IMP. IDP + H2O <=> IMP + Orthophosphate (R00961, EC 3.6.1.6). Catalysed by ectonucleoside triphosphate diphosphohydrolase 5/6: NTPase; soluble calcium-activated nucleotidase 1: 118458514.
  ITP <=> IMP. ITP + H2O <=> IMP + Diphosphate (R00720, EC 3.6.1.66). Catalysed by XTP/dITP diphosphohydrolase: 118461584.
  ITP <=> IDP. ATP + IDP <=> ADP + ITP (R00722, EC 2.7.4.6). Catalysed by nucleoside-diphosphate kinase: 118463467, awd.
  Ethanol <=> Acetaldehyde. Ethanol + NADP+ <=> Acetaldehyde + NADPH + H+ (R00746, EC 1.1.1.2). Catalysed by alcohol dehydrogenase (NADP+): 118457823.
  Ethanol <=> Acetaldehyde. Ethanol + NAD+ <=> Acetaldehyde + NADH + H+ (R00754, EC 1.1.1.1). Catalysed by S-(hydroxymethyl)glutathione dehydrogenase / alcohol dehydrogenase: Fdh.
  D-Sorbitol <=> D-Fructose. D-Sorbitol + NAD+ <=> D-Fructose + NADH + H+ (R00875, EC 1.1.1.14). Catalysed by L-iditol 2-dehydrogenase: 118461992, 118461993, 118461994.
  P1,P4-Bis(5'-uridyl) tetraphosphate <=> UTP. P1,P4-Bis(5'-uridyl) tetraphosphate + H2O <=> UTP + UMP (R00969, EC 3.6.1.17). Catalysed by bis(5'-nucleosidyl)-tetraphosphatase: Apf.
  Dolichyl phosphate D-mannose <=> GDP-mannose + Dolichyl phosphate. GDP-mannose + Dolichyl phosphate <=> GDP + Dolichyl phosphate D-mannose (R01009, EC 2.4.1.83). Catalysed by dolichol-phosphate mannosyltransferase: Dpm1 (118459088); dolichol phosphate-mannose biosynthesis regulatory protein: Dpm2; dolichol-phosphate mannosyltransferase subunit 3: Dpm3 (118458108).
  D-Ribose <=> D-Ribose 5-phosphate. ATP + D-Ribose <=> ADP + D-Ribose 5-phosphate (R01051, EC 2.7.1.15). Catalysed by ribokinase: 118461934.
  ADP-ribose <=> D-Ribose 5-phosphate. ADP-ribose + H2O <=> AMP + D-Ribose 5-phosphate (R01054, EC 3.6.1.13). Catalysed by ADP-ribose diphosphatase: 118464649.
  Histamine <=> L-Histidine. L-Histidine <=> Histamine + CO2 (R01167, EC 4.1.1.22). Catalysed by histidine decarboxylase: Hdc (118457911).
  P1,P4-Bis(5'-guanosyl) tetraphosphate <=> GTP. P1,P4-Bis(5'-guanosyl) tetraphosphate + H2O <=> GTP + GMP (R01232, EC 3.6.1.17). Catalysed by bis(5'-nucleosidyl)-tetraphosphatase: Apf.
  2-Oxosuccinamate <=> Oxaloacetate. 2-Oxosuccinamate + H2O <=> Oxaloacetate + Ammonia (R00348, EC 3.5.1.3). Catalysed by omega-amidase: 118458582, 118458583, 118458584.
  Acyl-[acyl-carrier protein] <=> trans-2,3-Dehydroacyl-[acyl-carrier protein]. Acyl-[acyl-carrier protein] + NADP+ <=> trans-2,3-Dehydroacyl-[acyl-carrier protein] + NADPH + H+ (R01404, EC 1.3.1.-). Catalysed by fatty acid synthase, animal type: 118457071, 118457072, FASN3, FASN1; mitochondrial enoyl-[acyl-carrier protein] reductase / trans-2-enoyl-CoA reductase: 118466738.
  D-Xylose <=> D-Xylonolactone. D-Xylose + NADP+ <=> D-Xylonolactone + NADPH + H+ (R01430, EC 1.1.1.179). Catalysed by dihydrodiol dehydrogenase / D-xylose 1-dehydrogenase (NADP): 118457812, 118459647.
  D-Xylose <=> Xylitol. Xylitol + NADP+ <=> D-Xylose + NADPH + H+ (R01431, EC 1.1.1.21). Catalysed by aldehyde reductase: 118465440, 118465577, 118465579, 118465580, 118465581, 118465582, 118466975.
  Deoxycytidine <=> dCMP. dCMP + H2O <=> Deoxycytidine + Orthophosphate (R01664, EC 3.1.3.5, 3.1.3.89). Catalysed by 5'-nucleotidase: 118462974, Nt5b; 5'-deoxynucleotidase: 118456981; 5'-nucleotidase: 118456278.
  Deoxycytidine <=> dCMP. ATP + Deoxycytidine <=> ADP + dCMP (R01666, EC 2.7.1.145). Catalysed by deoxynucleoside kinase: 118461083.
  Pyridoxal <=> Pyridoxamine. Pyridoxamine + H2O + Oxygen <=> Pyridoxal + Ammonia + Hydrogen peroxide (R01710, EC 1.4.3.5). Catalysed by pyridoxamine 5'-phosphate oxidase: 118461913.
  Pyridoxal <=> Pyridoxine. Pyridoxine + Oxygen <=> Pyridoxal + Hydrogen peroxide (R01711, EC 1.4.3.5). Catalysed by pyridoxamine 5'-phosphate oxidase: 118461913.
  (R)-S-Lactoylglutathione <=> (R)-Lactate. (R)-S-Lactoylglutathione + H2O <=> Glutathione + (R)-Lactate (R01736, EC 3.1.2.6). Catalysed by hydroxyacylglutathione hydrolase: tzn (118465209).
  D-Sorbitol <=> alpha-D-Glucose. D-Sorbitol + NADP+ <=> alpha-D-Glucose + NADPH + H+ (R01787, EC 1.1.1.21). Catalysed by aldehyde reductase: 118465440, 118465577, 118465579, 118465580, 118465581, 118465582, 118466975.
  D-Glucosamine <=> D-Glucosamine 6-phosphate. ATP + D-Glucosamine <=> ADP + D-Glucosamine 6-phosphate (R01961, EC 2.7.1.1). Catalysed by hexokinase: Hex-A.
  Imidazole-4-acetaldehyde <=> Imidazole-4-acetate. Imidazole-4-acetaldehyde + NAD+ + H2O <=> Imidazole-4-acetate + NADH + H+ (R04065, EC 1.2.1.3). Catalysed by aldehyde dehydrogenase (NAD+): Aldh, 118457811, 118458539; aldehyde dehydrogenase family 7 member A1: Aldh7A1.
  N-Methylhistamine <=> Methylimidazole acetaldehyde. N-Methylhistamine + H2O + Oxygen <=> Methylimidazole acetaldehyde + Ammonia + Hydrogen peroxide (R04674, EC 1.4.3.4). Catalysed by monoamine oxidase: shps.
  Methylimidazole acetaldehyde <=> Methylimidazoleacetic acid. Methylimidazole acetaldehyde + NAD+ + H2O <=> Methylimidazoleacetic acid + NADH + H+ (R04996, EC 1.2.1.5). Catalysed by aldehyde dehydrogenase (NAD(P)+): Aldh-III.
  5alpha-Pregnane-3,20-dione <=> Progesterone. 5alpha-Pregnane-3,20-dione + NADP+ <=> Progesterone + NADPH + H+ (R02208, EC 1.3.1.22). Catalysed by 3-oxo-5-alpha-steroid 4-dehydrogenase 3 / polyprenol reductase: 118464320.
  Arachidonate <=> Phosphatidylcholine. Phosphatidylcholine + H2O <=> 1-Acyl-sn-glycero-3-phosphocholine + Arachidonate (R01317, EC 3.1.1.4). Catalysed by secretory phospholipase A2: 118460686, GXIVsPLA2, 118464725, 118466173; calcium-independent phospholipase A2: iPLA2-VIA.
  Prostaglandin D2 <=> Prostaglandin H2. Prostaglandin H2 <=> Prostaglandin D2 (R02266, EC 5.3.99.2). Catalysed by prostaglandin-H2 D-isomerase / glutathione transferase: GstS1.
  Nicotinamide-beta-riboside <=> Nicotinamide. Nicotinamide-beta-riboside + Orthophosphate <=> Nicotinamide + alpha-D-Ribose 1-phosphate (R02294, EC 2.4.2.1). Catalysed by purine-nucleoside phosphorylase: 118466093.
  Nicotinamide-beta-riboside <=> Nicotinamide D-ribonucleotide. Nicotinamide D-ribonucleotide + H2O <=> Nicotinamide-beta-riboside + Orthophosphate (R02323, EC 3.1.3.5). Catalysed by 5'-nucleotidase: 118462974, Nt5b; 5'-nucleotidase: 118456278.
  Nicotinamide D-ribonucleotide <=> NAD+. ATP + Nicotinamide D-ribonucleotide <=> Diphosphate + NAD+ (R00137, EC 2.7.7.1, 2.7.7.18). Catalysed by nicotinamide mononucleotide adenylyltransferase: Nmnat.
  Bilirubin <=> Bilirubin beta-diglucuronide. 2 UDP-glucuronate + Bilirubin <=> 2 UDP + Bilirubin beta-diglucuronide (R02389, EC 2.4.1.17). Catalysed by glucuronosyltransferase: 118456745, 118456891, 118456892, 118457269, 118458804, 118462052, 118463140, 118463234, 118463542, 118464294, 118466655, 118466656, 118466713, 118467702, 118467703, 118468719.
  Bilirubin <=> Biliverdin. Bilirubin + NAD+ <=> Biliverdin + NADH + H+ (R02391, EC 1.3.1.24). Catalysed by biliverdin reductase / flavin reductase: 118461718.
  Bilirubin <=> Biliverdin. Bilirubin + NADP+ <=> Biliverdin + NADPH + H+ (R02393, EC 1.3.1.24). Catalysed by biliverdin reductase / flavin reductase: 118461718.
  Cysteamine <=> Hypotaurine. Cysteamine + Oxygen <=> Hypotaurine (R02467, EC 1.13.11.19). Catalysed by cysteamine dioxygenase: 118466409.
  Deoxycytidine <=> Deoxyuridine. Deoxycytidine + H2O <=> Deoxyuridine + Ammonia (R02485, EC 3.5.4.5). Catalysed by cytidine deaminase: 118468915.
  Deoxyuridine <=> dUMP. ATP + Deoxyuridine <=> ADP + dUMP (R02099, EC 2.7.1.145). Catalysed by deoxynucleoside kinase: 118461083.
  Deoxyuridine <=> dUMP. dUMP + H2O <=> Deoxyuridine + Orthophosphate (R02102, EC 3.1.3.5, 3.1.3.89). Catalysed by 5'-nucleotidase: 118462974, Nt5b; 5'-deoxynucleotidase: 118456981; 5'-nucleotidase: 118456278.
  Deoxyuridine <=> Uracil. Deoxyuridine + Orthophosphate <=> Uracil + 2-Deoxy-D-ribose 1-phosphate (R02484, EC 2.4.2.3, 2.4.2.1). Catalysed by uridine phosphorylase: 118463656; purine-nucleoside phosphorylase: 118466093.
  Cinnamoyl-CoA <=> trans-Cinnamate. ATP + trans-Cinnamate + CoA <=> AMP + Diphosphate + Cinnamoyl-CoA (R02255, EC 6.2.1.12). Catalysed by 4-coumarate--CoA ligase: 118457327, 118457330.
  (R)-Lactaldehyde <=> Methylglyoxal. (R)-Lactaldehyde + NAD+ <=> Methylglyoxal + NADH + H+ (R02527, EC 1.1.1.79). Catalysed by glyoxylate/hydroxypyruvate reductase: 118458627.
  (R)-S-Lactoylglutathione <=> Methylglyoxal. (R)-S-Lactoylglutathione <=> Glutathione + Methylglyoxal (R02530, EC 4.4.1.5). Catalysed by lactoylglutathione lyase: Glo1 (118465515).
  Prostaglandin E2 <=> Prostaglandin H2. Prostaglandin H2 <=> Prostaglandin E2 (R02265, EC 5.3.99.3). Catalysed by microsomal prostaglandin-E synthase 2: Su(P) (118466347); cytosolic prostaglandin-E synthase: p23 (118466588).
  N-Trimethyl-2-aminoethylphosphonate <=> CMP-N-trimethyl-2-aminoethylphosphonate. CTP + N-Trimethyl-2-aminoethylphosphonate <=> Diphosphate + CMP-N-trimethyl-2-aminoethylphosphonate (R02590, EC 2.7.7.15). Catalysed by choline-phosphate cytidylyltransferase: 118457192.
  CMP-N-trimethyl-2-aminoethylphosphonate <=> Diacylglyceryl-N-trimethyl-2-aminoethylphosphonate. CMP-N-trimethyl-2-aminoethylphosphonate + 1,2-Diacyl-sn-glycerol <=> CMP + Diacylglyceryl-N-trimethyl-2-aminoethylphosphonate (R04922, EC 2.7.8.2). Catalysed by choline/ethanolamine phosphotransferase: bbc.
  beta-D-Fructose 6-phosphate <=> alpha-D-Glucose 6-phosphate. alpha-D-Glucose 6-phosphate <=> beta-D-Fructose 6-phosphate (R02740, EC 5.3.1.9). Catalysed by glucose-6-phosphate isomerase: Pgi.
  2-Deoxy-D-ribose 5-phosphate <=> D-Glyceraldehyde 3-phosphate. 2-Deoxy-D-ribose 5-phosphate <=> D-Glyceraldehyde 3-phosphate + Acetaldehyde (R01066, EC 4.1.2.4). Catalysed by deoxyribose-phosphate aldolase: Dera (118457985).
  2-Deoxy-D-ribose 5-phosphate <=> Deoxyribose. 2-Deoxy-D-ribose 5-phosphate + ADP <=> Deoxyribose + ATP (R02750, EC 2.7.1.15). Catalysed by ribokinase: 118461934.
  (3R)-3-Hydroxyacyl-[acyl-carrier protein] <=> trans-2,3-Dehydroacyl-[acyl-carrier protein]. (3R)-3-Hydroxyacyl-[acyl-carrier protein] <=> trans-2,3-Dehydroacyl-[acyl-carrier protein] + H2O (R10208, EC 4.2.1.-). Catalysed by 3-hydroxyacyl-thioester dehydratase, animal type: 118458762.
  P1,P4-Bis(5'-xanthosyl) tetraphosphate <=> XTP. P1,P4-Bis(5'-xanthosyl) tetraphosphate + H2O <=> XTP + Xanthosine 5'-phosphate (R02805, EC 3.6.1.17). Catalysed by bis(5'-nucleosidyl)-tetraphosphatase: Apf.
  XTP <=> Xanthosine 5'-phosphate. XTP + H2O <=> Xanthosine 5'-phosphate + Diphosphate (R02720, EC 3.6.1.66). Catalysed by XTP/dITP diphosphohydrolase: 118461584.
  5-Hydroxyindoleacetaldehyde <=> Serotonin. Serotonin + H2O + Oxygen <=> 5-Hydroxyindoleacetaldehyde + Ammonia + Hydrogen peroxide (R02908, EC 1.4.3.4). Catalysed by monoamine oxidase: shps.
  Pantetheine <=> Pantetheine 4'-phosphate. ATP + Pantetheine <=> ADP + Pantetheine 4'-phosphate (R02971, EC 2.7.1.33). Catalysed by type II pantothenate kinase: 118460017, fbl.
  Leukotriene B4 <=> Leukotriene A4. Leukotriene A4 + H2O <=> Leukotriene B4 (R03057, EC 3.3.2.6). Catalysed by leukotriene-A4 hydrolase: 118468473.
  5(S)-HPETE <=> 5(S)-HETE. 2 Glutathione + 5(S)-HPETE <=> Glutathione disulfide + 5(S)-HETE + H2O (R07034, EC 1.11.1.12). Catalysed by phospholipid-hydroperoxide glutathione peroxidase: 118462734.
  3-Mercaptolactate <=> Mercaptopyruvate. 3-Mercaptolactate + NAD+ <=> Mercaptopyruvate + NADH + H+ (R03104, EC 1.1.1.27). Catalysed by L-lactate dehydrogenase: 118467601.
  4-Trimethylammoniobutanal <=> 4-Trimethylammoniobutanoate. 4-Trimethylammoniobutanal + NAD+ + H2O <=> 4-Trimethylammoniobutanoate + NADH + H+ (R03283, EC 1.2.1.3). Catalysed by aldehyde dehydrogenase (NAD+): Aldh, 118457811, 118458539; aldehyde dehydrogenase family 7 member A1: Aldh7A1.
  4-Trimethylammoniobutanoate <=> Carnitine. 4-Trimethylammoniobutanoate + 2-Oxoglutarate + Oxygen <=> Carnitine + Succinate + CO2 (R02397, EC 1.14.11.1). Catalysed by gamma-butyrobetaine dioxygenase: 118458667, Tmlh (118466547).
  Pseudouridine <=> Pseudouridine 5'-phosphate. ATP + Pseudouridine <=> ADP + Pseudouridine 5'-phosphate (R03315, EC 2.7.1.83). Catalysed by pseudouridylate synthase / pseudouridine kinase: 118461811.
  Protein lysine <=> Procollagen 5-hydroxy-L-lysine. Protein lysine + 2-Oxoglutarate + Oxygen <=> Procollagen 5-hydroxy-L-lysine + Succinate + CO2 (R03376, EC 1.14.11.4). Catalysed by procollagen-lysine,2-oxoglutarate 5-dioxygenase, invertebrate: Plod (118468841).
  Procollagen 5-hydroxy-L-lysine <=> 5-(D-Galactosyloxy)-L-lysine-procollagen. UDP-alpha-D-galactose + Procollagen 5-hydroxy-L-lysine <=> UDP + 5-(D-Galactosyloxy)-L-lysine-procollagen (R03380, EC 2.4.1.50). Catalysed by collagen beta-1,O-galactosyltransferase: 118466876.
  L-Hydroxylysine <=> 5-Phosphooxy-L-lysine. GTP + L-Hydroxylysine <=> GDP + 5-Phosphooxy-L-lysine (R03378, EC 2.7.1.81). Catalysed by hydroxylysine kinase: 118458038.
  1-(1-Alkenyl)-sn-glycero-3-phosphoethanolamine <=> sn-Glycero-3-phosphoethanolamine. 1-(1-Alkenyl)-sn-glycero-3-phosphoethanolamine + H2O <=> Aldehyde + sn-Glycero-3-phosphoethanolamine (R03415, EC 3.3.2.2). Catalysed by alkenylglycerophosphocholine hydrolase: 118464288.
  Phylloquinone <=> Vitamin K1 epoxide. Phylloquinone + Oxidized dithiothreitol + H2O <=> Vitamin K1 epoxide + Dithiothreitol (R03511, EC 1.17.4.4). Catalysed by vitamin-K-epoxide reductase (warfarin-sensitive): Vkor (118460223).
  Vitamin K1 epoxide <=> Phylloquinol. Gla protein + Vitamin K1 epoxide + H2O <=> Gla protein precursor + Phylloquinol + CO2 + Oxygen (R05144, EC 4.1.1.90). Catalysed by vitamin K-dependent gamma-carboxylase: 118467472.
  2-Hydroxyglutarate <=> 2-Oxoglutarate. 2-Hydroxyglutarate + FAD <=> 2-Oxoglutarate + FADH2 (R03534, EC 1.1.99.2). Catalysed by 2-hydroxyglutarate dehydrogenase: L2HGDH (118460518).
  Carbamate <=> Carbamoyl phosphate. ATP + Carbamate <=> ADP + Carbamoyl phosphate (R01395, EC 6.3.5.5). Catalysed by carbamoyl-phosphate synthase / aspartate carbamoyltransferase / dihydroorotase: rudimentary.
  Hydrogen selenide <=> Selenophosphoric acid. ATP + Hydrogen selenide + H2O <=> AMP + Selenophosphoric acid + Orthophosphate (R03595, EC 2.7.9.3). Catalysed by selenide, water dikinase: Sps1 (118460501), Sps2 (118465331).
  Selenophosphoric acid <=> L-Selenocysteinyl-tRNA(Sec). O-Phosphoseryl-tRNA(Sec) + Selenophosphoric acid + H2O <=> L-Selenocysteinyl-tRNA(Sec) + 2 Orthophosphate (R08224, EC 2.9.1.2). Catalysed by O-phospho-L-seryl-tRNASec:L-selenocysteinyl-tRNA synthase: 118459973.
  Linoleate <=> Phosphatidylcholine. Phosphatidylcholine + H2O <=> 1-Acyl-sn-glycero-3-phosphocholine + Linoleate (R07064, EC 3.1.1.4). Catalysed by secretory phospholipase A2: 118460686, GXIVsPLA2, 118464725, 118466173; calcium-independent phospholipase A2: iPLA2-VIA.
  Glutaminyl-tRNA <=> L-Glutamine. ATP + L-Glutamine + tRNA(Gln) <=> AMP + Diphosphate + Glutaminyl-tRNA (R03652, EC 6.1.1.18). Catalysed by glutaminyl-tRNA synthetase: GlnRS (118458004).
  L-Dopachrome <=> 5,6-Dihydroxyindole-2-carboxylate (R03673, EC 5.3.3.12). Catalysed by dopachrome tautomerase: 118460903.
  5,6-Dihydroxyindole <=> Indole-5,6-quinone. 2 5,6-Dihydroxyindole + Oxygen <=> 2 Indole-5,6-quinone + 2 H2O (R04884, EC 1.14.18.1). Catalysed by tyrosinase: 118464146, 118465171.
  2-Dehydro-3-deoxy-L-fuconate <=> L-Fuconate. L-Fuconate <=> 2-Dehydro-3-deoxy-L-fuconate + H2O (R03688, EC 4.2.1.68). Catalysed by L-fuconate dehydratase: 118467328.
  Aminoacetone <=> Methylglyoxal. Aminoacetone + H2O + Oxygen <=> Methylglyoxal + Ammonia + Hydrogen peroxide (R02529, EC 1.4.3.4). Catalysed by monoamine oxidase: shps.
